A KEGG organism pathway
Organism: Alloalcanivorax xenomutans (Prokaryotes > Bacteria > other Gammaproteobacteria > Alloalcanivorax) (part 1 of 2)
Genes are placed on KEGG's reference pathway by orthology. The organism may not use every step.

Reaction sequence 1
1. L-Glutamate => L-Glutamyl-tRNA(Glu). tRNA(Glu) + L-Glutamate + ATP <=> L-Glutamyl-tRNA(Glu) + Diphosphate + AMP (R05578, EC 6.1.1.17). Catalysed by glutamyl-tRNA synthetase: P40_11935.
2. L-Glutamyl-tRNA(Glu) => (S)-4-Amino-5-oxopentanoate. L-Glutamyl-tRNA(Glu) + NADPH + H+ <=> (S)-4-Amino-5-oxopentanoate + tRNA(Glu) + NADP+ (R04109, EC 1.2.1.70). Catalysed by glutamyl-tRNA reductase: P40_17055.
3. (S)-4-Amino-5-oxopentanoate => 5-Aminolevulinate. 5-Aminolevulinate <=> (S)-4-Amino-5-oxopentanoate (R02272, EC 5.4.3.8). Catalysed by glutamate-1-semialdehyde 2,1-aminomutase: P40_18455.
4. 5-Aminolevulinate => Porphobilinogen. 2 5-Aminolevulinate <=> Porphobilinogen + 2 H2O (R00036, EC 4.2.1.24). Catalysed by porphobilinogen synthase: P40_19605.
5. Porphobilinogen => Hydroxymethylbilane. 4 Porphobilinogen + H2O <=> Hydroxymethylbilane + 4 Ammonia (R00084, EC 2.5.1.61). Catalysed by hydroxymethylbilane synthase: P40_19455.
6. Hydroxymethylbilane => Uroporphyrinogen III. Hydroxymethylbilane <=> Uroporphyrinogen III + H2O (R03165, EC 4.2.1.75). Catalysed by uroporphyrinogen-III synthase: P40_19450.
7. Uroporphyrinogen III => Coproporphyrinogen III. Uroporphyrinogen III <=> Coproporphyrinogen III + 4 CO2 (R03197, EC 4.1.1.37). Catalysed by uroporphyrinogen decarboxylase: hemE (P40_19290).
8. Coproporphyrinogen III => Protoporphyrinogen IX. Coproporphyrinogen III + Oxygen <=> Protoporphyrinogen IX + 2 CO2 + 2 H2O (R03220, EC 1.3.3.3). Catalysed by coproporphyrinogen III oxidase: P40_00670. Alternatively: Coproporphyrinogen III + 2 S-Adenosyl-L-methionine <=> Protoporphyrinogen IX + 2 CO2 + 2 L-Methionine + 2 5'-Deoxyadenosine (R06895, EC 1.3.98.3). Catalysed by oxygen-independent coproporphyrinogen III oxidase: P40_10990.
9. Protoporphyrinogen IX => Protoporphyrin. Protoporphyrinogen IX + 3 Acceptor <=> Protoporphyrin + 3 Reduced acceptor (R12605, EC 1.3.99.-). Catalysed by protoporphyrinogen IX oxidase: P40_18440.
10. Protoporphyrin => Heme. Protoporphyrin + Fe2+ <=> Heme + 2 H+ (R00310, EC 4.98.1.1). Catalysed by protoporphyrin/coproporphyrin ferrochelatase: hemH (P40_03415).

Reaction sequence 2
1. Cob(II)yrinate a,c diamide => Adenosyl cobyrinate a,c diamide. 2 ATP + 2 Cob(II)yrinate a,c diamide + [Reduced NADPH---hemoprotein reductase] <=> 2 Triphosphate + 2 Adenosyl cobyrinate a,c diamide + [Oxidized NADPH---hemoprotein reductase] (R12184, EC 2.5.1.17). Catalysed by cob(I)alamin adenosyltransferase: P40_16280; cob(I)alamin adenosyltransferase: P40_20115.
2. Adenosyl cobyrinate a,c diamide => Adenosyl cobyrinate hexaamide. Adenosyl cobyrinate a,c diamide + 4 L-Glutamine + 4 ATP + 4 H2O <=> Adenosyl cobyrinate hexaamide + 4 L-Glutamate + 4 Orthophosphate + 4 ADP (R05225, EC 6.3.5.10). Catalysed by adenosylcobyric acid synthase: P40_20110.
3. Adenosyl cobyrinate hexaamide => Adenosyl cobinamide. ATP + Adenosyl cobyrinate hexaamide + (R)-1-Aminopropan-2-ol <=> ADP + Orthophosphate + Adenosyl cobinamide (R07302, EC 6.3.1.10). Catalysed by cobalamin biosynthesis protein CobC: P40_20145; adenosylcobinamide-phosphate synthase: P40_20150.
4. Adenosyl cobinamide => Adenosyl cobinamide phosphate. Adenosyl cobinamide + ATP <=> Adenosyl cobinamide phosphate + ADP (R05221, EC 2.7.1.156). Catalysed by adenosylcobinamide kinase / adenosylcobinamide-phosphate guanylyltransferase: P40_20205. Alternatively: Adenosyl cobinamide + GTP <=> Adenosyl cobinamide phosphate + GDP (R06558, EC 2.7.1.156). Catalysed by adenosylcobinamide kinase / adenosylcobinamide-phosphate guanylyltransferase: P40_20205.
* Alternative to steps 3-4: Adenosyl cobyrinate hexaamide => Adenosyl cobinamide phosphate. Adenosyl cobyrinate hexaamide + D-1-Aminopropan-2-ol O-phosphate + ATP <=> Adenosyl cobinamide phosphate + ADP + Orthophosphate (R06529, EC 6.3.1.10). Catalysed by cobalamin biosynthesis protein CobC: P40_20145; adenosylcobinamide-phosphate synthase: P40_20150.
5. Adenosyl cobinamide phosphate => Adenosine-GDP-cobinamide. Adenosyl cobinamide phosphate + GTP <=> Adenosine-GDP-cobinamide + Diphosphate (R05222, EC 2.7.7.62). Catalysed by adenosylcobinamide kinase / adenosylcobinamide-phosphate guanylyltransferase: P40_20205.
6. New starting compound: Dimethylbenzimidazole => N1-(5-Phospho-alpha-D-ribosyl)-5,6-dimethylbenzimidazole. Nicotinate D-ribonucleotide + Dimethylbenzimidazole <=> Nicotinate + N1-(5-Phospho-alpha-D-ribosyl)-5,6-dimethylbenzimidazole + H+ (R04148, EC 2.4.2.21). Catalysed by nicotinate-nucleotide--dimethylbenzimidazole phosphoribosyltransferase: P40_20155.
7. N1-(5-Phospho-alpha-D-ribosyl)-5,6-dimethylbenzimidazole => alpha-Ribazole. N1-(5-Phospho-alpha-D-ribosyl)-5,6-dimethylbenzimidazole + H2O <=> alpha-Ribazole + Orthophosphate (R04594, EC 3.1.3.73). Catalysed by alpha-ribazole phosphatase: P40_20160.
8. Adenosine-GDP-cobinamide + alpha-Ribazole => Cobamide coenzyme. Cobamide coenzyme + GMP <=> Adenosine-GDP-cobinamide + alpha-Ribazole (R05223, EC 2.7.8.26). Catalysed by adenosylcobinamide-GDP ribazoletransferase: P40_20165.

Reaction sequence 3
1. Malonyl-[acyl-carrier protein] => Malonyl-[acp] methyl ester. S-Adenosyl-L-methionine + Malonyl-[acyl-carrier protein] <=> S-Adenosyl-L-homocysteine + Malonyl-[acp] methyl ester (R09543, EC 2.1.1.197). Catalysed by malonyl-CoA O-methyltransferase: P40_19245.
2. Malonyl-[acp] methyl ester => 3-Ketoglutaryl-[acp] methyl ester. Malonyl-[acp] methyl ester + Malonyl-[acyl-carrier protein] <=> 3-Ketoglutaryl-[acp] methyl ester + CO2 + Acyl-carrier protein (R10115, EC 2.3.1.179, 2.3.1.41). Catalysed by 3-oxoacyl-[acyl-carrier-protein] synthase I: P40_07220; 3-oxoacyl-[acyl-carrier-protein] synthase II: P40_13185.
3. 3-Ketoglutaryl-[acp] methyl ester => 3-Hydroxyglutaryl-[acp] methyl ester. 3-Ketoglutaryl-[acp] methyl ester + NADPH + H+ <=> 3-Hydroxyglutaryl-[acp] methyl ester + NADP+ (R10116, EC 1.1.1.100). Catalysed by 3-oxoacyl-[acyl-carrier protein] reductase: P40_06375, fabG (P40_06785), P40_07410, P40_09620, P40_09865, P40_11585, fabG (P40_13195), P40_15215, P40_16530.
4. 3-Hydroxyglutaryl-[acp] methyl ester => Enoylglutaryl-[acp] methyl ester. 3-Hydroxyglutaryl-[acp] methyl ester <=> Enoylglutaryl-[acp] methyl ester + H2O (R10117, EC 4.2.1.59). Catalysed by 3-hydroxyacyl-[acyl-carrier-protein] dehydratase: P40_09210.
5. Enoylglutaryl-[acp] methyl ester => Glutaryl-[acp] methyl ester. Enoylglutaryl-[acp] methyl ester + NADPH + H+ <=> Glutaryl-[acp] methyl ester + NADP+ (R10118, EC 1.3.1.10). Catalysed by enoyl-[acyl-carrier protein] reductase I: P40_11410.
6. Glutaryl-[acp] methyl ester => 3-Ketopimeloyl-[acp] methyl ester. Glutaryl-[acp] methyl ester + Malonyl-[acyl-carrier protein] <=> 3-Ketopimeloyl-[acp] methyl ester + CO2 + Acyl-carrier protein (R10119, EC 2.3.1.179, 2.3.1.41). Catalysed by 3-oxoacyl-[acyl-carrier-protein] synthase I: P40_07220; 3-oxoacyl-[acyl-carrier-protein] synthase II: P40_13185.
7. 3-Ketopimeloyl-[acp] methyl ester => 3-Hydroxypimeloyl-[acp] methyl ester. 3-Ketopimeloyl-[acp] methyl ester + NADPH + H+ <=> 3-Hydroxypimeloyl-[acp] methyl ester + NADP+ (R10120, EC 1.1.1.100). Catalysed by 3-oxoacyl-[acyl-carrier protein] reductase: P40_06375, fabG, P40_07410, P40_09620, P40_09865, P40_11585, P40_15215, P40_16530.
8. 3-Hydroxypimeloyl-[acp] methyl ester => Enoylpimeloyl-[acp] methyl ester. 3-Hydroxypimeloyl-[acp] methyl ester <=> Enoylpimeloyl-[acp] methyl ester + H2O (R10121, EC 4.2.1.59). Catalysed by 3-hydroxyacyl-[acyl-carrier-protein] dehydratase: P40_09210.
9. Enoylpimeloyl-[acp] methyl ester => Pimeloyl-[acyl-carrier protein] methyl ester. Enoylpimeloyl-[acp] methyl ester + NADPH + H+ <=> Pimeloyl-[acyl-carrier protein] methyl ester + NADP+ (R10122, EC 1.3.1.10). Catalysed by enoyl-[acyl-carrier protein] reductase I: P40_11410.
10. Pimeloyl-[acyl-carrier protein] methyl ester => Pimeloyl-[acyl-carrier protein]. Pimeloyl-[acyl-carrier protein] methyl ester + H2O <=> Pimeloyl-[acyl-carrier protein] + Methanol (R09725, EC 3.1.1.85). Catalysed by pimeloyl-[acyl-carrier protein] methyl ester esterase: P40_19250.

Reaction sequence 4
1. GTP => 2,5-Diamino-6-(5-phospho-D-ribosylamino)pyrimidin-4(3H)-one. GTP + 4 H2O <=> Formate + 2,5-Diamino-6-(5-phospho-D-ribosylamino)pyrimidin-4(3H)-one + 2 Orthophosphate (R00425, EC 3.5.4.25). Catalysed by 3,4-dihydroxy 2-butanone 4-phosphate synthase / GTP cyclohydrolase II: P40_04055.
2. 2,5-Diamino-6-(5-phospho-D-ribosylamino)pyrimidin-4(3H)-one => 5-Amino-6-(5'-phosphoribosylamino)uracil. 2,5-Diamino-6-(5-phospho-D-ribosylamino)pyrimidin-4(3H)-one + H2O <=> 5-Amino-6-(5'-phosphoribosylamino)uracil + Ammonia (R03459, EC 3.5.4.26). Catalysed by diaminohydroxyphosphoribosylaminopyrimidine deaminase / 5-amino-6-(5-phosphoribosylamino)uracil reductase: P40_03840.
3. 5-Amino-6-(5'-phosphoribosylamino)uracil => 5-Amino-6-(5'-phospho-D-ribitylamino)uracil. 5-Amino-6-(5'-phospho-D-ribitylamino)uracil + NADP+ <=> 5-Amino-6-(5'-phosphoribosylamino)uracil + NADPH + H+ (R03458, EC 1.1.1.193). Catalysed by diaminohydroxyphosphoribosylaminopyrimidine deaminase / 5-amino-6-(5-phosphoribosylamino)uracil reductase: P40_03840.
4. 5-Amino-6-(5'-phospho-D-ribitylamino)uracil => 5-Amino-6-(1-D-ribitylamino)uracil. 5-Amino-6-(5'-phospho-D-ribitylamino)uracil + H2O <=> 5-Amino-6-(1-D-ribitylamino)uracil + Orthophosphate (R07280, EC 3.1.3.104). Catalysed by FMN hydrolase / 5-amino-6-(5-phospho-D-ribitylamino)uracil phosphatase: P40_19580.
5. New starting compound: D-Ribulose 5-phosphate => L-3,4-Dihydroxybutan-2-one 4-phosphate. D-Ribulose 5-phosphate <=> L-3,4-Dihydroxybutan-2-one 4-phosphate + Formate (R07281, EC 4.1.99.12). Catalysed by 3,4-dihydroxy 2-butanone 4-phosphate synthase / GTP cyclohydrolase II: P40_04055.
6. 5-Amino-6-(1-D-ribitylamino)uracil + L-3,4-Dihydroxybutan-2-one 4-phosphate => 6,7-Dimethyl-8-(D-ribityl)lumazine. 5-Amino-6-(1-D-ribitylamino)uracil + L-3,4-Dihydroxybutan-2-one 4-phosphate <=> 6,7-Dimethyl-8-(D-ribityl)lumazine + 2 H2O + Orthophosphate (R04457, EC 2.5.1.78). Catalysed by 6,7-dimethyl-8-ribityllumazine synthase: P40_03540, ribH (P40_04060).
7. 6,7-Dimethyl-8-(D-ribityl)lumazine => Riboflavin. 2 6,7-Dimethyl-8-(D-ribityl)lumazine <=> Riboflavin + 5-Amino-6-(1-D-ribitylamino)uracil (R00066, EC 2.5.1.9). Catalysed by riboflavin synthase: P40_04050.
8. Riboflavin => FMN. ATP + Riboflavin <=> ADP + FMN (R00549, EC 2.7.1.26). Catalysed by riboflavin kinase / FMN adenylyltransferase: P40_17920.
9. FMN => FAD. ATP + FMN <=> Diphosphate + FAD (R00161, EC 2.7.7.2). Catalysed by riboflavin kinase / FMN adenylyltransferase: P40_17920.

Reaction sequence 5
1. Chorismate <=> 4-Hydroxybenzoate. 4-Hydroxybenzoate + Pyruvate <=> Chorismate (R01302, EC 4.1.3.40). Catalysed by chorismate lyase: P40_21185.
2. 4-Hydroxybenzoate + all-trans-Polyprenyl diphosphate => 4-Hydroxy-3-polyprenylbenzoate. all-trans-Polyprenyl diphosphate + 4-Hydroxybenzoate <=> 4-Hydroxy-3-polyprenylbenzoate + Diphosphate (R05000, EC 2.5.1.39). Catalysed by 4-hydroxybenzoate polyprenyltransferase: ubiA (P40_21190).
3. 4-Hydroxy-3-polyprenylbenzoate => 2-Polyprenylphenol. 2-Polyprenylphenol + CO2 <=> 4-Hydroxy-3-polyprenylbenzoate (R04985, EC 4.1.1.98). Catalysed by 4-hydroxy-3-polyprenylbenzoate decarboxylase: P40_19655; flavin prenyltransferase: P40_05010.
4. 2-Polyprenylphenol => 2-Polyprenyl-6-hydroxyphenol. 2-Polyprenylphenol + NADPH + H+ + Oxygen <=> 2-Polyprenyl-6-hydroxyphenol + NADP+ + H2O (R08768, EC 1.14.13.240). Catalysed by 2-polyprenylphenol 6-hydroxylase: P40_01370.
5. 2-Polyprenyl-6-hydroxyphenol => 2-Polyprenyl-6-methoxyphenol. 2-Polyprenyl-6-hydroxyphenol + S-Adenosyl-L-methionine <=> 2-Polyprenyl-6-methoxyphenol + S-Adenosyl-L-homocysteine (R08769, EC 2.1.1.222). Catalysed by 2-polyprenyl-6-hydroxyphenyl methylase / 3-demethylubiquinone-9 3-methyltransferase: P40_13845.
6. 2-Polyprenyl-6-methoxyphenol => 2-Methoxy-6-all-trans-polyprenyl-1,4-benzoquinol. 2-Polyprenyl-6-methoxyphenol + Oxygen <=> 2-Methoxy-6-all-trans-polyprenyl-1,4-benzoquinol + H2O (R12658, EC 1.14.13.-). Catalysed by 2-octaprenyl-6-methoxyphenol hydroxylase: P40_01365.
7. 2-Methoxy-6-all-trans-polyprenyl-1,4-benzoquinol => 5-Methoxy-2-methyl-3-(all-trans-polyprenyl)benzene-1,4-diol. S-Adenosyl-L-methionine + 2-Methoxy-6-all-trans-polyprenyl-1,4-benzoquinol <=> S-Adenosyl-L-homocysteine + 5-Methoxy-2-methyl-3-(all-trans-polyprenyl)benzene-1,4-diol (R09737, EC 2.1.1.201). Catalysed by demethylmenaquinone methyltransferase / 2-methoxy-6-polyprenyl-1,4-benzoquinol methylase: P40_02955.
8. 5-Methoxy-2-methyl-3-(all-trans-polyprenyl)benzene-1,4-diol => 3-Demethylubiquinol. 5-Methoxy-2-methyl-3-(all-trans-polyprenyl)benzene-1,4-diol + Reduced acceptor + Oxygen <=> 3-Demethylubiquinol + Acceptor + H2O (R12067, EC 1.14.99.60). Catalysed by 3-demethoxyubiquinol 3-hydroxylase: P40_04795.
9. 3-Demethylubiquinol => Ubiquinol. S-Adenosyl-L-methionine + 3-Demethylubiquinol <=> S-Adenosyl-L-homocysteine + Ubiquinol (R12657, EC 2.1.1.64). Catalysed by 2-polyprenyl-6-hydroxyphenyl methylase / 3-demethylubiquinone-9 3-methyltransferase: P40_13845.

Reaction sequence 6
1. L-Glutamyl-tRNA(Glu) => (S)-4-Amino-5-oxopentanoate. Reaction R04109 (P40_17055), as in step 2 of reaction sequence 1.
2. (S)-4-Amino-5-oxopentanoate => 5-Aminolevulinate. Reaction R02272 (P40_18455), as in step 3 of reaction sequence 1.
3. 5-Aminolevulinate => Porphobilinogen. Reaction R00036 (P40_19605), as in step 4 of reaction sequence 1.
4. Porphobilinogen => Hydroxymethylbilane. Reaction R00084 (P40_19455), as in step 5 of reaction sequence 1.
5. Hydroxymethylbilane => Uroporphyrinogen III. Reaction R03165 (P40_19450), as in step 6 of reaction sequence 1.
6. Uroporphyrinogen III => Precorrin 2. 2 S-Adenosyl-L-methionine + Uroporphyrinogen III <=> 2 S-Adenosyl-L-homocysteine + Precorrin 2 (R03194, EC 2.1.1.107). Catalysed by uroporphyrin-III C-methyltransferase / precorrin-2 dehydrogenase / sirohydrochlorin ferrochelatase: P40_09500; uroporphyrin-III C-methyltransferase: P40_19445.
7. Precorrin 2 => Sirohydrochlorin. Precorrin 2 + NAD+ <=> Sirohydrochlorin + NADH + H+ (R03947, EC 1.3.1.76). Catalysed by uroporphyrin-III C-methyltransferase / precorrin-2 dehydrogenase / sirohydrochlorin ferrochelatase: P40_09500.
8. Sirohydrochlorin => Siroheme. Siroheme + 2 H+ <=> Fe2+ + Sirohydrochlorin (R02864, EC 4.99.1.4). Catalysed by uroporphyrin-III C-methyltransferase / precorrin-2 dehydrogenase / sirohydrochlorin ferrochelatase: P40_09500.

Reaction sequence 7
1. Chorismate <=> 4-Hydroxybenzoate. Reaction R01302 (P40_21185), as in step 1 of reaction sequence 5.
2. 4-Hydroxybenzoate + all-trans-Polyprenyl diphosphate => 4-Hydroxy-3-polyprenylbenzoate. Reaction R05000 (ubiA), as in step 2 of reaction sequence 5.
3. 4-Hydroxy-3-polyprenylbenzoate => 2-Polyprenylphenol. Reaction R04985 (P40_19655, P40_05010), as in step 3 of reaction sequence 5.
4. 2-Polyprenylphenol => 2-Polyprenyl-6-hydroxyphenol. 2-Polyprenylphenol + Prephenate + Acceptor <=> 2-Polyprenyl-6-hydroxyphenol + Phenylpyruvate + CO2 + Reduced acceptor (R13439, EC 1.97.1.15). Catalysed by 2-(all-trans-polyprenyl)phenol 6-hydroxylase (prephenate) UbiU: P40_14210; 2-(all-trans-polyprenyl)phenol 6-hydroxylase (prephenate) UbiV: P40_14215.
5. 2-Polyprenyl-6-hydroxyphenol => 2-Polyprenyl-6-methoxyphenol. Reaction R08769 (P40_13845), as in step 5 of reaction sequence 5.
6. 2-Polyprenyl-6-methoxyphenol => 2-Methoxy-6-all-trans-polyprenyl-1,4-benzoquinol. 2-Polyprenyl-6-methoxyphenol + Prephenate + Acceptor <=> 2-Methoxy-6-all-trans-polyprenyl-1,4-benzoquinol + Phenylpyruvate + CO2 + Reduced acceptor (R13440, EC 1.97.1.15). Catalysed by 2-(all-trans-polyprenyl)phenol 6-hydroxylase (prephenate) UbiU: P40_14210; 2-(all-trans-polyprenyl)phenol 6-hydroxylase (prephenate) UbiV: P40_14215.
7. 2-Methoxy-6-all-trans-polyprenyl-1,4-benzoquinol => 5-Methoxy-2-methyl-3-(all-trans-polyprenyl)benzene-1,4-diol. Reaction R09737 (P40_02955), as in step 7 of reaction sequence 5.
8. 5-Methoxy-2-methyl-3-(all-trans-polyprenyl)benzene-1,4-diol => 3-Demethylubiquinol. 5-Methoxy-2-methyl-3-(all-trans-polyprenyl)benzene-1,4-diol + Prephenate + Acceptor <=> 3-Demethylubiquinol + Phenylpyruvate + CO2 + Reduced acceptor (R13441, EC 1.97.1.15). Catalysed by 2-(all-trans-polyprenyl)phenol 6-hydroxylase (prephenate) UbiU: P40_14210; 2-(all-trans-polyprenyl)phenol 6-hydroxylase (prephenate) UbiV: P40_14215.
9. 3-Demethylubiquinol => Ubiquinol. Reaction R12657 (P40_13845), as in step 9 of reaction sequence 5.

Reaction sequence 8 (genes listed for only part of it)
1. GTP => Formamidopyrimidine nucleoside triphosphate. GTP + H2O <=> Formamidopyrimidine nucleoside triphosphate (R00428, EC 3.5.4.16). Catalysed by GTP cyclohydrolase IB: P40_04205.
2. Formamidopyrimidine nucleoside triphosphate => 2,5-Diaminopyrimidine nucleoside triphosphate. Formamidopyrimidine nucleoside triphosphate + H2O <=> 2,5-Diaminopyrimidine nucleoside triphosphate + Formate (R05046, EC 3.5.4.16). Catalysed by GTP cyclohydrolase IB: P40_04205.
3. 2,5-Diaminopyrimidine nucleoside triphosphate <=> 2,5-Diamino-6-(5'-triphosphoryl-3',4'-trihydroxy-2'-oxopentyl)-amino-4-oxopyrimidine (R05048, EC 3.5.4.16). Catalysed by GTP cyclohydrolase IB: P40_04205.
4. 2,5-Diamino-6-(5'-triphosphoryl-3',4'-trihydroxy-2'-oxopentyl)-amino-4-oxopyrimidine => 7,8-Dihydroneopterin 3'-triphosphate. 7,8-Dihydroneopterin 3'-triphosphate + H2O <=> 2,5-Diamino-6-(5'-triphosphoryl-3',4'-trihydroxy-2'-oxopentyl)-amino-4-oxopyrimidine (R04639, EC 3.5.4.16). Catalysed by GTP cyclohydrolase IB: P40_04205.
5. 7,8-Dihydroneopterin 3'-triphosphate => Dihydroneopterin phosphate. Reaction R04638. No gene is listed for this step.
6. Dihydroneopterin phosphate => 7,8-Dihydroneopterin. Reaction R04621. No gene is listed for this step.
* Alternative to steps 5-6: 7,8-Dihydroneopterin 3'-triphosphate => 7,8-Dihydroneopterin. 7,8-Dihydroneopterin 3'-triphosphate + 3 H2O <=> 7,8-Dihydroneopterin + 3 Orthophosphate (R04620, EC 3.1.3.1). Catalysed by alkaline phosphatase: P40_03680, P40_03685; alkaline phosphatase D: P40_03700, P40_13710, P40_20190.
7. 7,8-Dihydroneopterin => 6-(Hydroxymethyl)-7,8-dihydropterin. 7,8-Dihydroneopterin <=> Glycolaldehyde + 6-(Hydroxymethyl)-7,8-dihydropterin (R03504, EC 4.1.2.25). Catalysed by 7,8-dihydroneopterin aldolase/epimerase/oxygenase: P40_04610.
8. 6-(Hydroxymethyl)-7,8-dihydropterin => 6-Hydroxymethyl-7,8-dihydropterin diphosphate. ATP + 6-(Hydroxymethyl)-7,8-dihydropterin <=> AMP + 6-Hydroxymethyl-7,8-dihydropterin diphosphate (R03503, EC 2.7.6.3). Catalysed by 2-amino-4-hydroxy-6-hydroxymethyldihydropteridine diphosphokinase: P40_04615, P40_18535.
9. From the product of step 7: 6-(Hydroxymethyl)-7,8-dihydropterin => Dihydropteroate. 6-(Hydroxymethyl)-7,8-dihydropterin + 4-Aminobenzoate <=> Dihydropteroate + H2O (R03066, EC 2.5.1.15). Catalysed by dihydropteroate synthase: folP (P40_18705).
10. From the product of step 8: 6-Hydroxymethyl-7,8-dihydropterin diphosphate => Dihydropteroate. 6-Hydroxymethyl-7,8-dihydropterin diphosphate + 4-Aminobenzoate <=> Diphosphate + Dihydropteroate (R03067, EC 2.5.1.15). Catalysed by dihydropteroate synthase: folP.
11. Dihydropteroate => Dihydrofolate. ATP + Dihydropteroate + L-Glutamate <=> ADP + Orthophosphate + Dihydrofolate (R02237, EC 6.3.2.12, 6.3.2.17). Catalysed by dihydrofolate synthase / folylpolyglutamate synthase: P40_12765.
12. Dihydrofolate <=> Tetrahydrofolate. Tetrahydrofolate + NAD+ <=> Dihydrofolate + NADH + H+ (R00936, EC 1.5.1.3). Catalysed by dihydrofolate reductase: P40_02170. Alternatively: Tetrahydrofolate + NADP+ <=> Dihydrofolate + NADPH + H+ (R00939, EC 1.5.1.3). Catalysed by dihydrofolate reductase: P40_02170.

Reaction sequence 9
1. UMP <=> UDP. ATP + UMP <=> ADP + UDP (R00158, EC 2.7.4.22). Catalysed by uridylate kinase: P40_09165.
2. UDP <=> UTP. ATP + UDP <=> ADP + UTP (R00156, EC 2.7.4.6). Catalysed by nucleoside-diphosphate kinase: P40_05690.
3. UTP => CTP. ATP + UTP + Ammonia <=> ADP + Orthophosphate + CTP (R00571, EC 6.3.4.2). Catalysed by CTP synthase: pyrG (P40_09245). Alternatively: ATP + UTP + L-Glutamine + H2O <=> ADP + Orthophosphate + CTP + L-Glutamate (R00573, EC 6.3.4.2). Catalysed by CTP synthase: pyrG.
4. CTP <=> CDP. ATP + CDP <=> ADP + CTP (R00570, EC 2.7.4.6). Catalysed by nucleoside-diphosphate kinase: P40_05690.

Reaction sequence 10
1. L-Valine <=> 3-Methyl-2-oxobutanoic acid. L-Valine + 2-Oxoglutarate <=> 3-Methyl-2-oxobutanoic acid + L-Glutamate (R01214, EC 2.6.1.42). Catalysed by branched-chain amino acid aminotransferase: P40_02990.
2. 3-Methyl-2-oxobutanoic acid => 2-Dehydropantoate. 5,10-Methylenetetrahydrofolate + 3-Methyl-2-oxobutanoic acid + H2O <=> Tetrahydrofolate + 2-Dehydropantoate (R01226, EC 2.1.2.11). Catalysed by 3-methyl-2-oxobutanoate hydroxymethyltransferase: P40_12940, panB (P40_18545).
3. 2-Dehydropantoate => (R)-Pantoate. (R)-Pantoate + NADP+ <=> 2-Dehydropantoate + NADPH + H+ (R02472, EC 1.1.1.169). Catalysed by 2-dehydropantoate 2-reductase: P40_07850, P40_16275.
4. New starting compound: L-Aspartate => beta-Alanine. L-Aspartate <=> beta-Alanine + CO2 (R00489, EC 4.1.1.11). Catalysed by aspartate 1-decarboxylase: P40_18555.
5. (R)-Pantoate + beta-Alanine => Pantothenate. ATP + (R)-Pantoate + beta-Alanine <=> AMP + Diphosphate + Pantothenate (R02473, EC 6.3.2.1). Catalysed by pantoate--beta-alanine ligase: P40_18550.

Reaction sequence 11
1. Pantothenate => D-4'-Phosphopantothenate. ATP + Pantothenate <=> ADP + D-4'-Phosphopantothenate (R03018, EC 2.7.1.33). Catalysed by type III pantothenate kinase: P40_18360.

This pathway is Biosynthesis of cofactors - Alloalcanivorax xenomutans.
KEGG pathway axe01240
Class: Pathway map
